Arginine and Proline Metabolism in an organism or community that the file does not name
Subsystem of 145 (SBRG/bigg_models), a genome-scale metabolic model of an organism or community that the file does not name. It holds 41 reactions and 40 genes.

- H2O + N2-Acetyl-L-ornithine → Acetate + Ornithine in the cytosol. Acetylornithine deacetylase (EC 3.5.1.14, 3.5.1.16), encoded by ECs4886.
- Carbamoyl phosphate + Ornithine ⇌ Phosphate + L-Citrulline + H+ in the cytosol. Ornithine carbamoyltransferase (EC 2.1.3.3), encoded by ECs5231 or ECs5231.
- L-Citrulline + L-Aspartate + ATP → Diphosphate + AMP + H+ + N(omega)-(L-Arginino)succinate in the cytosol. Argininosuccinate synthase (EC 6.3.4.5), encoded by ECs4052.
- N(omega)-(L-Arginino)succinate ⇌ L-Arginine + Fumarate in the cytosol. Argininosuccinate lyase (EC 4.3.2.1), encoded by ECs4889.
- H+ + L-Arginine → Agmatine + CO2 in the cytosol. Arginine decarboxylase (EC 4.1.1.19), encoded by ECs5099.
- Agmatine + H2O → Urea + Putrescine in the cytosol. Agmatinase (EC 3.5.3.11), encoded by ECs3812.
- 2-Oxoglutarate + Putrescine → 4-Aminobutanal + L-Glutamate in the cytosol. Putrescine Transaminase (EC 2.6.1.29, 2.6.1.82), encoded by ECs3955.
- 4-Aminobutanal + H2O + Nicotinamide adenine dinucleotide → Nicotinamide adenine dinucleotide - reduced + 2 H+ + 4-Aminobutanoate in the cytosol. Aminobutyraldehyde dehydrogenase (EC 1.2.1.-, 1.2.1.19, 1.2.1.3), encoded by ECs2048.
- 2-Oxoglutarate + 4-Aminobutanoate → L-Glutamate + Succinic semialdehyde in the cytosol. 4-aminobutyrate transaminase (EC 2.6.1.19), encoded by ECs3523 or ECs1879.
- Acetyl-CoA + L-Glutamate → H+ + N-Acetyl-L-glutamate + Coenzyme A in the cytosol. N-acetylglutamate synthase (EC 2.3.1.1), encoded by ECs3675.
- N-Acetyl-L-glutamate + ATP → ADP + N-Acetyl-L-glutamyl 5-phosphate in the cytosol. Acetylglutamate kinase (EC 2.7.2.8), encoded by ECs4888.
- Phosphate + N-Acetyl-L-glutamate 5-semialdehyde + Nicotinamide adenine dinucleotide phosphate ⇌ Nicotinamide adenine dinucleotide phosphate - reduced + N-Acetyl-L-glutamyl 5-phosphate + H+ in the cytosol. N-acetyl-g-glutamyl-phosphate reductase (EC 1.2.1.38), encoded by ECs4887.
- 2-Oxoglutarate + N2-Acetyl-L-ornithine ⇌ N-Acetyl-L-glutamate 5-semialdehyde + L-Glutamate in the cytosol. Acetylornithine transaminase (EC 2.6.1.11), encoded by ECs2454 or ECs4210.
- H2O + N-Acetyl-L-glutamate 5-semialdehyde → L-Glutamate 5-semialdehyde + Acetate in the cytosol. N-acetylornithine deacetylase, encoded by ECs4886.
- L-Glutamate 5-semialdehyde → 1-Pyrroline-5-carboxylate + H2O + H+ in the cytosol. L-glutamate 5-semialdehyde dehydratase (spontaneous), spontaneous (no gene).
- 1-Pyrroline-5-carboxylate + 2 H2O + Nicotinamide adenine dinucleotide → Nicotinamide adenine dinucleotide - reduced + H+ + L-Glutamate in the cytosol. 1-pyrroline-5-carboxylate dehydrogenase (EC 1.2.1.88, 1.5.1.12), encoded by ECs1260.
- L-Glutamate + ATP → ADP + L-Glutamate 5-phosphate in the cytosol. Glutamate 5-kinase (EC 2.7.2.11), encoded by ECs0269.
- Nicotinamide adenine dinucleotide phosphate - reduced + H+ + L-Glutamate 5-phosphate → Phosphate + L-Glutamate 5-semialdehyde + Nicotinamide adenine dinucleotide phosphate in the cytosol. Glutamate-5-semialdehyde dehydrogenase (EC 1.2.1.41), encoded by ECs0270.
- L-Glutamate + 2-keto-4-methylthiobutyrate → L-Methionine + 2-Oxoglutarate in the cytosol. 2-keto-4-methylthiobutyrate transamination (EC 2.6.1.5, 2.6.1.57), encoded by ECs5036.
- 2-Oxoglutarate + N2-Succinyl-L-ornithine → N2-Succinyl-L-glutamate 5-semialdehyde + L-Glutamate in the cytosol. Succinylornithine transaminase (EC 2.6.1.81), encoded by ECs2454.
- H2O + Nicotinamide adenine dinucleotide + N2-Succinyl-L-glutamate 5-semialdehyde → Nicotinamide adenine dinucleotide - reduced + 2 H+ + N2-Succinyl-L-glutamate in the cytosol. Succinylglutamic semialdehyde dehydrogenase (EC 1.2.1.71), encoded by ECs2452.
- N2-Succinyl-L-glutamate + H2O → Succinate + L-Glutamate in the cytosol. Succinylglutamate desuccinylase (EC 3.5.1.96), encoded by ECs2450.
- Nicotinamide adenine dinucleotide phosphate - reduced + 1-Pyrroline-5-carboxylate + 2 H+ → Nicotinamide adenine dinucleotide phosphate + L-Proline in the cytosol. Pyrroline-5-carboxylate reductase (EC 1.5.1.2), encoded by ECs0437.
- Flavin adenine dinucleotide oxidized + L-Proline → Flavin adenine dinucleotide reduced + H+ + 1-Pyrroline-5-carboxylate in the cytosol. Proline dehydrogenase (EC 1.5.-.-, 1.5.99.8), encoded by ECs1260.
- Succinic semialdehyde + Nicotinamide adenine dinucleotide - reduced + H+ ⇌ Nicotinamide adenine dinucleotide + gamma-hydroxybutyrate in the cytosol. Gamma-hydroxybutyrate dehydrogenase (NADH) (EC 1.1.1.61), encoded by ECs4805.
- H2O + Nicotinamide adenine dinucleotide + Succinic semialdehyde → Succinate + Nicotinamide adenine dinucleotide - reduced + 2 H+ in the cytosol. Succinate-semialdehyde dehydrogenase (NAD) (EC 1.2.1.16, 1.2.1.24), encoded by ECs2132.
- Succinic semialdehyde + Nicotinamide adenine dinucleotide phosphate + H2O → Nicotinamide adenine dinucleotide phosphate - reduced + 2 H+ + Succinate in the cytosol. Succinate-semialdehyde dehydrogenase (NADP) (EC 1.2.1.16, 1.2.1.79), encoded by ECs3522 or ECs2132.
- Putrescine + S-Adenosylmethioninamine → H+ + Spermidine + 5-Methylthioadenosine in the cytosol. Spermidine synthase (EC 2.5.1.16), encoded by ECs0125.
- H2O + 5-Methylthioadenosine → Adenine + 5-Methylthio-D-ribose in the cytosol. Methylthioadenosine nucleosidase (EC 3.2.2.16, 3.2.2.9), encoded by ECs0163.
- Reduced glutathione + ATP + Spermidine → Phosphate + H+ + ADP + Glutathionylspermidine in the cytosol. Glutathionylspermidine synthetase (EC 6.3.1.8, 6.3.1.9), encoded by ECs3873.
- H2O + Glutathionylspermidine → Reduced glutathione + Spermidine in the cytosol. Glutathionylspermidine amidase (EC 3.5.1.-, 3.5.1.78), encoded by ECs3873.
- Acetyl-CoA + Spermidine → N1-Acetylspermidine + H+ + Coenzyme A in the cytosol. Spermidine acetyltransferase (EC 2.3.1.57), encoded by ECs2290.
- Acetyl-CoA + Spermidine → N8-Acetylspermidine + H+ + Coenzyme A in the cytosol. Spermidine acetyltransferase (N8) (EC 2.3.1.57, 2.6.1.29), encoded by ECs2290.
- L-Arginine + Succinyl-CoA → H+ + N2-Succinyl-L-arginine + Coenzyme A in the cytosol. Arginine succinyltransferase (EC 2.3.1.109), encoded by ECs2453.
- 2 H2O + 2 H+ + N2-Succinyl-L-arginine → CO2 + 2 Ammonium + N2-Succinyl-L-ornithine in the cytosol. Succinylarginine dihydrolase (EC 3.5.3.23), encoded by ECs2451.
- H+ + Ornithine → CO2 + Putrescine in the cytosol. Ornithine Decarboxylase (EC 4.1.1.17), encoded by ECs3841.
- S-Adenosyl-L-methionine + H+ → CO2 + S-Adenosylmethioninamine in the cytosol. Adenosylmethionine decarboxylase (EC 4.1.1.50), encoded by ECs0124.
- 1,5-Diaminopentane + S-Adenosylmethioninamine → H+ + N-3-aminopropyl-1,5-diaminopentane + 5-Methylthioadenosine in the cytosol. Aminopropylcadaverine synthase (EC 2.5.1, 2.5.1.16), encoded by ECs0125.
- L-Prolinylglycine + H2O → Glycine + L-Proline in the cytosol. Aminopeptidase (pro-gly), encoded by ECs5237 or ECs0264 or ECs3389 or ECs1015.
- L-Arginine + H+ → CO2 + Agmatine in the periplasm. Arginine decarboxylase (EC 4.1.1.19), encoded by ECs3814.
- L-Glutamine + 2 ATP + H2O + Bicarbonate → Phosphate + L-Glutamate + Carbamoyl phosphate + 2 H+ + 2 ADP in the cytosol. Carbamoyl-phosphate synthase (glutamine-hydrolysing) (EC 6.3.5.5), encoded by ECs0035 and ECs0036.

Genes: ECs3523, ECs1879, ECs2048, ECs4888, ECs3675, ECs4886, ECs2454, ECs4210, ECs0124, ECs3812, ECs4887, ECs5237, ECs0264, ECs3389, ECs1015, ECs0125, ECs5099, ECs3814, ECs4889, ECs4052, ECs2453, ECs0035, ECs0036, ECs0270, ECs4805, ECs0269, ECs3873, ECs0163, ECs5231, ECs3841, ECs1260, ECs0437, ECs3955, ECs2451, ECs2450, ECs2452, ECs2290, ECs2132, ECs3522, ECs5036